AGORA2 Streptococcus agalactiae SS1219: Drug metabolism
Organism: Streptococcus agalactiae SS1219
170 reactions and 1 gene.

1. 1-hydroxy S-ibuprofen beta-glucuronidase
   1-hydroxy S-ibuprofen-glucuronide + Water => 1-hydroxy S-ibuprofen + D-glucuronate + proton  (cytosol)
   Genes: 1265684.3.522_56.peg

2. 1-OH-midazolam-glucuronide beta-glucuronidase
   1-OH-midazolam-glucuronide + Water => 1-OH-midazolam + D-glucuronate  (cytosol)
   Genes: 1265684.3.522_56.peg

3. 2-hydroxy-atorvastatin-acyl-glucuronide beta-glucuronidase
   2-hydroxy-atorvastatin-acyl-glucuronide + Water => 2-hydroxy-atorvastatin-acid / ortho-hydroxy-atorvastatin acid + D-glucuronate + proton  (cytosol)
   Genes: 1265684.3.522_56.peg

4. 2-hydroxy-atorvastatin-lactone-glucuronide beta-glucuronidase
   2-hydroxy-atorvastatin-lactone-glucuronide + Water => 2-hydroxy-atorvastatin-lactone / ortho-hydroxy-atorvastatin lactone + D-glucuronate  (cytosol)
   Genes: 1265684.3.522_56.peg

5. 2-hydroxy-S-ibuprofen beta-glucuronidase
   2-hydroxy S-ibuprofen-glucuronide + Water => 2-hydroxy-S-ibuprofen + D-glucuronate + proton  (cytosol)
   Genes: 1265684.3.522_56.peg

6. 2-Hydroxy Carbamazepine Glucuronide beta-glucuronidase
   2-Hydroxy Carbamazepine Glucuronide + Water => 2-Hydroxycarbamazepine + D-glucuronate  (cytosol)
   Genes: 1265684.3.522_56.peg

7. 2-Hydroxymetronidazole Glucuronide beta-glucuronidase
   2-Hydroxymetronidazole Glucuronide + Water => 2-Hydroxymetronidazole + D-glucuronate  (cytosol)
   Genes: 1265684.3.522_56.peg

8. 3-hydroxy S-ibuprofen beta-glucuronidase
   3-hydroxy S-ibuprofen-glucuronide + Water => 3-hydroxy S-ibuprofen + D-glucuronate + proton  (cytosol)
   Genes: 1265684.3.522_56.peg

9. 3-Hydroxy Carbamazepine Glucuronide beta-glucuronidase
   3-Hydroxy Carbamazepine Glucuronide + Water => 3-Hydroxycarbamazepine + D-glucuronate  (cytosol)
   Genes: 1265684.3.522_56.peg

10. 3-Hydroxydesloratadine Glucuronide beta-glucuronidase
   3-Hydroxydesloratadine Glucuronide + Water => 3-Hydroxydesloratadine + D-glucuronate  (cytosol)
   Genes: 1265684.3.522_56.peg

11. 3-Hydroxy N-Desethylamiodarone Glucuronide (3-Hydroxy_MDEA_Glc) (M15) beta-glucuronidase
   3-Hydroxy N-Desethylamiodarone Glucuronide (3-Hydroxy_MDEA_Glc) (M15) + Water => 3-Hydroxy N-Desethylamiodarone (3-Hydroxy_MDEA) (M8) + D-glucuronate  (cytosol)
   Genes: 1265684.3.522_56.peg

12. 3-Hydroxymorphinan O-Glucuronide beta-glucuronidase
   3-Hydroxymorphinan O-Glucuronide + Water => 3-Hydroxymorphinan + D-glucuronate  (cytosol)
   Genes: 1265684.3.522_56.peg

13. 4-Dehydroxytempol 1-O-Glucuronide beta-glucuronidase
   4-Dehydroxytempol 1-O-Glucuronide + Water => 4-Dehydroxytempol + D-glucuronate + proton  (cytosol)
   Genes: 1265684.3.522_56.peg

14. 4-OH-midazolam-glucuronide beta-glucuronidase
   4-OH-midazolam-glucuronide + Water => 4-OH-midazolam + D-glucuronate  (cytosol)
   Genes: 1265684.3.522_56.peg

15. 4-Hydroxydiclofenac Glucuronide beta-glucuronidase
   4-Hydroxydiclofenac Glucuronide + Water => 4-Hydroxydiclofenac + D-glucuronate + proton  (cytosol)
   Genes: 1265684.3.522_56.peg

16. 4-Hydroxybenzyl Ketoprofen Glucuronide beta-glucuronidase
   4-Hydroxybenzyl Ketoprofen Glucuronide + Water => 4-Hydroxybenzyl Ketoprofen + D-glucuronate + proton  (cytosol)
   Genes: 1265684.3.522_56.peg

17. 4-Hydroxy Levamisole Glucuronide beta-glucuronidase
   4-Hydroxy Levamisole Glucuronide + Water => 4-Hydroxy Levamisole (M1) + D-glucuronate  (cytosol)
   Genes: 1265684.3.522_56.peg

18. 4-Hydroxymethamphetamine Glucuronide beta-glucuronidase
   4-Hydroxymethamphetamine Glucuronide + Water => 4-Hydroxymethamphetamine + D-glucuronate + proton  (cytosol)
   Genes: 1265684.3.522_56.peg

19. 4-Hydroxypropranolol Glucuronide beta-glucuronidase
   4-Hydroxypropranolol Glucuronide + Water => 4-Hydroxypropanolol + D-glucuronate  (cytosol)
   Genes: 1265684.3.522_56.peg

20. 4-Hydroxy Triazolam Glucuronide beta-glucuronidase
   4-Hydroxy Triazolam Glucuronide + Water => 4-Hydroxytriazolam + D-glucuronate  (cytosol)
   Genes: 1265684.3.522_56.peg

21. 4-Hydroxyvoriconazole Glucuronide beta-glucuronidase
   4-Hydroxyvoriconazole Glucuronide + Water => 4-Hydroxyvoriconazole + D-glucuronate + proton  (cytosol)
   Genes: 1265684.3.522_56.peg

22. 5-hydroxy-fluvastatin-glucuronide beta-glucuronidase
   5-hydroxy-fluvastatin-glucuronide + Water => 5-hydroxy-fluvastatin + D-glucuronate  (cytosol)
   Genes: 1265684.3.522_56.peg

23. 5-Hydroxy-Sulfapyridine-O-Glucuronide beta-glucuronidase
   5-Hydroxy-Sulfapyridine-O-Glucuronide + Water => 5-Hydroxy-Sulfapyridine + D-glucuronate + proton  (cytosol)
   Genes: 1265684.3.522_56.peg

24. 6-beta-OH-gliclazide-glucuronide beta-glucuronidase
   6-beta-OH-gliclazide-glucuronide + Water => 6-beta-OH-gliclazide + D-glucuronate  (cytosol)
   Genes: 1265684.3.522_56.peg

25. 6-hydroxy-fluvastatin-glucuronide beta-glucuronidase
   6-hydroxy-fluvastatin-glucuronide + Water => 6-hydroxy-fluvastatin + D-glucuronate  (cytosol)
   Genes: 1265684.3.522_56.peg

26. 7-beta-OH-gliclazide beta-glucuronidase
   7-beta-OH-gliclazide-glucuronide + Water => 7-beta-OH-gliclazide + D-glucuronate  (cytosol)
   Genes: 1265684.3.522_56.peg

27. 7-hydroxy-Efavirenz Glucuronide beta-glucuronidase
   7-hydroxy-Efavirenz Glucuronide + Water => 7-hydroxy-Efavirenz + D-glucuronate + proton  (cytosol)
   Genes: 1265684.3.522_56.peg

28. 8 14-Dihydroxyefavirenz Glucuronide beta-glucuronidase
   8,14-Dihydroxyefavirenz Glucuronide + Water => 8,14-Dihydroxyefavirenz + D-glucuronate + proton  (cytosol)
   Genes: 1265684.3.522_56.peg

29. 8-hydroxy-Efavirenz Glucuronide beta-glucuronidase
   8-hydroxy-Efavirenz Glucuronide + Water => 8-hydroxy-Efavirenz + D-glucuronate + proton  (cytosol)
   Genes: 1265684.3.522_56.peg

30. Acetaminophen glucuronide beta-glucuronidase
   Acetaminophen glucuronide + Water => acetaminophen/ paracetamol + D-glucuronate  (cytosol)
   Genes: 1265684.3.522_56.peg

31. Acetaminophen Glucuronide beta-glucuronidase
   Acetaminophen Glucuronide + Water => acetaminophen/ paracetamol + D-glucuronate  (cytosol)
   Genes: 1265684.3.522_56.peg

32. Acetyl 4-Aminobenzoylglycine Glucuronide beta-glucuronidase
   Acetyl 4-Aminobenzoylglycine Glucuronide + Water => Acetyl 4-Aminobenzoylglycine + D-glucuronate  (cytosol)
   Genes: 1265684.3.522_56.peg

33. 4-Hydroxyalprazolam Glucuronide beta-glucuronidase
   4-Hydroxyalprazolam Glucuronide + Water => 4-Hydroxyalprazolam + D-glucuronate  (cytosol)
   Genes: 1265684.3.522_56.peg

34. Alpha-Hydroxyalprazolam Glucuronide beta-glucuronidase
   Alpha-Hydroxyalprazolam Glucuronide + Water => Alpha-Hydroxyalprazolam + D-glucuronate  (cytosol)
   Genes: 1265684.3.522_56.peg

35. Desmethylalfentanil Glucuronide (AM14 Glucuronide) beta-glucuronidase
   Desmethylalfentanil Glucuronide (AM14 Glucuronide) + Water => Desmethylalfentanil (AM14) + D-glucuronate + proton  (cytosol)
   Genes: 1265684.3.522_56.peg

36. AM1c-glucuronide (cyclosporine) beta-glucuronidase
   AM1c-glucuronide (cyclosporine) + Water => AM1c (cyclosporine) + D-glucuronate  (cytosol)
   Genes: 1265684.3.522_56.peg

37. N-(4-Hydroxyphenyl)Propanamide Glucuronide (AM5 Glucuronide) beta-glucuronidase
   N-(4-Hydroxyphenyl)Propanamide Glucuronide (AM5 Glucuronide) + Water => N-(4-Hydroxyphenyl)Propanamide (AM5) + D-glucuronate + proton  (cytosol)
   Genes: 1265684.3.522_56.peg

38. Desmethylnoralfentanil Glucuronide (AM6 Glucuronide) beta-glucuronidase
   Desmethylnoralfentanil Glucuronide (AM6 Glucuronide) + Water => Desmethylnoralfentanil (AM6) + D-glucuronate + proton  (cytosol)
   Genes: 1265684.3.522_56.peg

39. Carboxylamiodarone Glucuronide (M19) beta-glucuronidase
   Carboxylamiodarone Glucuronide (M19) + Water => Carboxylamiodarone (M12) + D-glucuronate + proton  (cytosol)
   Genes: 1265684.3.522_56.peg

40. Amiodarone Glucuronide (M16) beta-glucuronidase
   Amiodarone Glucuronide (M16) + Water => Amiodarone + D-glucuronate + proton  (cytosol)
   Genes: 1265684.3.522_56.peg

41. Amantadine M6 Glucuronide beta-glucuronidase
   Amantadine M6 Glucuronide + Water => Oxidation Product Of M3 M6 + D-glucuronate  (cytosol)
   Genes: 1265684.3.522_56.peg

42. 4-Aminobenzoylglycine Glucuronide beta-glucuronidase
   4-Aminobenzoylglycine Glucuronide + Water => 4-Aminobenzoylglycine + D-glucuronate  (cytosol)
   Genes: 1265684.3.522_56.peg

43. atorvastatin-acyl-glucuronide / G2 beta-glucuronidase
   atorvastatin-acyl-glucuronide / G2 => atorvastatin-lactone + D-glucuronate  (cytosol)
   Genes: 1265684.3.522_56.peg

44. atorvastatin-ether-glucuronide -G1 beta-glucuronidase
   atorvastatin-ether-glucuronide -G1 + 2 Water => atorvastatin-acid + 2 D-glucuronate  (cytosol)
   Genes: 1265684.3.522_56.peg

45. atorvastatin-lactone-ether-glucuronide / G3 beta-glucuronidase
   atorvastatin-lactone-ether-glucuronide / G3 + Water => atorvastatin-lactone + D-glucuronate  (cytosol)
   Genes: 1265684.3.522_56.peg

46. Bis-(P-Hydroxy-Phenyl)-Pyridyl-2-Methane Glucuronide beta-glucuronidase
   Bis-(P-Hydroxy-Phenyl)-Pyridyl-2-Methane Glucuronide + Water => (Bis-(P-Hydroxyphenyl)-Pyridyl-2-Methane + D-glucuronate + proton  (cytosol)
   Genes: 1265684.3.522_56.peg

47. BILR M10 beta-glucuronidase
   BILR M10 + Water => BILR 355 + D-glucuronate + proton  (cytosol)
   Genes: 1265684.3.522_56.peg

48. BILR M12 beta-glucuronidase
   BILR M12 + Water => BILR M7 + D-glucuronate + proton  (cytosol)
   Genes: 1265684.3.522_56.peg

49. BILR M15 beta-glucuronidase
   BILR M15 + Water => BILR M14 + D-glucuronate + proton  (cytosol)
   Genes: 1265684.3.522_56.peg

50. BILR M16 beta-glucuronidase
   BILR M16 + Water => BILR 355 + D-glucuronate + proton  (cytosol)
   Genes: 1265684.3.522_56.peg

51. Bosentan Glucuronide beta-glucuronidase
   Bosentan Glucuronide + Water => Bosentan + D-glucuronate + proton  (cytosol)
   Genes: 1265684.3.522_56.peg

52. Benzoic Acid Glucuronide beta-glucuronidase
   Benzoic Acid Glucuronide + Water => benzoate + D-glucuronate + proton  (cytosol)
   Genes: 1265684.3.522_56.peg

53. S-carboxy ibuprofen beta-glucuronidase
   S-carboxy ibuprofen glucuronide + Water => S-carboxy ibuprofen + D-glucuronate + proton  (cytosol)
   Genes: 1265684.3.522_56.peg

54. Carbamazepine Glucuronide beta-glucuronidase
   Carbamazepine Glucuronide + Water => Carbamazepine + D-glucuronate  (cytosol)
   Genes: 1265684.3.522_56.peg

55. CD6168 Glucuronide beta-glucuronidase
   CD6168 Glucuronide + Water => CD6168 + D-glucuronate + 2 proton  (cytosol)
   Genes: 1265684.3.522_56.peg

56. Chloramphenicol 3-Glucuronide beta-glucuronidase
   Chloramphenicol 3-Glucuronide + Water => Chloramphenicol + D-glucuronate  (cytosol)
   Genes: 1265684.3.522_56.peg

57. Carboxycelecoxib Glucuronide beta-glucuronidase
   Carboxycelecoxib Glucuronide + Water => Carboxycelecoxib + D-glucuronate + proton  (cytosol)
   Genes: 1265684.3.522_56.peg

58. Celecoxib Glucuronide beta-glucuronidase
   Celecoxib Glucuronide + Water => Celecoxib + D-glucuronate  (cytosol)
   Genes: 1265684.3.522_56.peg

59. Clopidogrel Acyl-Beta-D-Glucuronide beta-glucuronidase
   Clopidogrel Acyl-Beta-D-Glucuronide + Water => Clopidogrel Carboxylic Acid + D-glucuronate  (cytosol)
   Genes: 1265684.3.522_56.peg

60. cerivastatin-M1-glucuronide beta-glucuronidase
   cerivastatin-M1-glucuronide + Water => cerivastatin-M1 + D-glucuronate  (cytosol)
   Genes: 1265684.3.522_56.peg

61. cerivastatin-M23-glucuronide beta-glucuronidase
   cerivastatin-M23-glucuronide + Water => cerivastatin-M23 + D-glucuronate  (cytosol)
   Genes: 1265684.3.522_56.peg

62. Deaminated Amiodarone Glucuronide (M14) beta-glucuronidase
   Deaminated Amiodarone Glucuronide (M14) + Water => Deaminated Amiodarone (M5) + D-glucuronate  (cytosol)
   Genes: 1265684.3.522_56.peg

63. Diclofenac Acyl Glucuronide beta-glucuronidase
   Diclofenac Acyl Glucuronide + Water => Diclofenac + D-glucuronate + proton  (cytosol)
   Genes: 1265684.3.522_56.peg

64. Di-N-Desethylamiodarone Glucuronide Conjugate (DDEA_Glc) beta-glucuronidase
   Di-N-Desethylamiodarone Glucuronide Conjugate (DDEA_Glc) + Water => Di-N-Desethylamiodarone (DDEA) + D-glucuronate  (cytosol)
   Genes: 1265684.3.522_56.peg

65. Desmethylastemozole Glucuronide beta-glucuronidase
   Desmethylastemozole Glucuronide + Water => Desmethylastemizole + D-glucuronate  (cytosol)
   Genes: 1265684.3.522_56.peg

66. Digoxin 16-Glucuronide beta-glucuronidase
   Digoxin 16-Glucuronide + Water => Digoxin + D-glucuronate + proton  (cytosol)
   Genes: 1265684.3.522_56.peg

67. Deleobuvir Glucuronide beta-glucuronidase
   Deleobuvir Glucuronide + Water => Deleobuvir + D-glucuronate + 2 proton  (cytosol)
   Genes: 1265684.3.522_56.peg

68. Donepezil Metabolite M11 beta-glucuronidase
   Donepezil Metabolite M11 + Water => 6-O-Desmethyldonepezil + D-glucuronate  (cytosol)
   Genes: 1265684.3.522_56.peg

69. Donepezil Metabolite M12 beta-glucuronidase
   Donepezil Metabolite M12 + Water => 5-O-Desmethyl Donepezil + D-glucuronate  (cytosol)
   Genes: 1265684.3.522_56.peg

70. Donepezil Metabolite M13 beta-glucuronidase
   Donepezil Metabolite M13 + Water => Donepezil Metabolite M9 + D-glucuronate  (cytosol)
   Genes: 1265684.3.522_56.peg

71. Donepezil Metabolite M14 beta-glucuronidase
   Donepezil Metabolite M14 + Water => Donepezil Metabolite M9 + D-glucuronate  (cytosol)
   Genes: 1265684.3.522_56.peg

72. Etravarine Dihydroxylated Glucuronide beta-glucuronidase
   Etravarine Dihydroxylated Glucuronide + Water => Etravarine Dihydroxylated (M4, M5, M6) + D-glucuronate + proton  (cytosol)
   Genes: 1265684.3.522_56.peg

73. Dihydroxyvoriconazole Glucuronide beta-glucuronidase
   Dihydroxyvoriconazole Glucuronide + Water => Dihydroxyvoriconazole + D-glucuronate + proton  (cytosol)
   Genes: 1265684.3.522_56.peg

74. Dextrorphan O-Glucuronide beta-glucuronidase
   Dextrorphan O-Glucuronide + Water => Dextrorphan + D-glucuronate + proton  (cytosol)
   Genes: 1265684.3.522_56.peg

75. Efavirenz Glucuronide beta-glucuronidase
   Efavirenz Glucuronide + Water => Efavirenz + D-glucuronate + proton  (cytosol)
   Genes: 1265684.3.522_56.peg

76. Eltrombopag Glucuronide (M2) beta-glucuronidase
   Eltrombopag Glucuronide (M2) + Water => Eltrombopag + D-glucuronate + proton  (cytosol)
   Genes: 1265684.3.522_56.peg

77. Eltrombopag M4 (Glucuronide Conjugate) beta-glucuronidase
   Eltrombopag M4 (Glucuronide Conjugate) + Water => D-glucuronate + proton + Sb_Y (Intermediate Of M4)  (cytosol)
   Genes: 1265684.3.522_56.peg

78. Estradiol-17-glucuronide beta-glucuronidase
   17beta-estradiol 3-glucosiduronic acid + Water => Estradiol c + D-glucuronate + proton  (cytosol)
   Genes: 1265684.3.522_56.peg

79. Estriol-16-glucuronide beta-glucuronidase
   16-Glucuronide-estriol + Water => Estriol c + D-glucuronate + proton  (cytosol)
   Genes: 1265684.3.522_56.peg

80. Estrone-3-glucuronide beta-glucuronidase
   estrone 3-glucosiduronic acid + Water => Estrone cytosol + D-glucuronate + proton  (cytosol)
   Genes: 1265684.3.522_56.peg

81. Ezetimibe Glucuronide beta-glucuronidase
   Ezetimibe Glucuronide + Water => Ezetimibe + D-glucuronate  (cytosol)
   Genes: 1265684.3.522_56.peg

82. fluvstatin-glucuronide beta-glucuronidase
   fluvstatin-glucuronide + Water => fluvastatin + D-glucuronate  (cytosol)
   Genes: 1265684.3.522_56.peg

83. des-isopropyl-dihydro-fluvastatin-tetranor-glucuronide beta-glucuronidase
   des-isopropyl-dihydro-fluvastatin-tetranor-glucuronide + Water => des-isopropyl-dihydro-fluvastatin-tetranor + D-glucuronate  (cytosol)
   Genes: 1265684.3.522_56.peg

84. Galantamine Glucuronide beta-glucuronidase
   Galantamine Glucuronide + Water => D-glucuronate + Galantamine  (cytosol)
   Genes: 1265684.3.522_56.peg

85. Gemfibrozil 1-O-Beta-Glucuronide beta-glucuronidase
   Gemfibrozil 1-O-Beta-Glucuronide + Water => D-glucuronate + Gemfibrozil + proton  (cytosol)
   Genes: 1265684.3.522_56.peg

86. M3 Glucuronide beta-glucuronidase
   M3 Glucuronide + Water => D-glucuronate + Gemfibrozil M3 (Benzoic Acid Metabolite) + proton  (cytosol)
   Genes: 1265684.3.522_56.peg

87. M2 Glucuronide beta-glucuronidase
   M2 Glucuronide + Water => D-glucuronate + Gemfibrozil M2 (Benzyl Alcohol Metabolite) + proton  (cytosol)
   Genes: 1265684.3.522_56.peg

88. M1 Glucuronide beta-glucuronidase
   M1 Glucuronide + Water => D-glucuronate + Gemfibrozil M1 (4-Ring Hydroxylated Metabolite) + proton  (cytosol)
   Genes: 1265684.3.522_56.peg

89. glucuronide-thiomethyl-acetaminophen conjugate beta-glucuronidase
   glucuronide-thiomethyl-acetaminophen conjugate + Water => D-glucuronate + thiomethyl-conjugate-acetaminophen  (cytosol)
   Genes: 1265684.3.522_56.peg

90. Hesperetin 3 7-Diglucuronide beta-glucuronidase
   Water + Hesperetin 3,7-Diglucuronide => D-glucuronate + Hesperetin 7-O-Glucuronide (Aglycone Of Hesperidin)  (cytosol)
   Genes: 1265684.3.522_56.peg

91. Hesperetin 7-O-Glucuronide (Aglycone Of Hesperidin) beta-glucuronidase
   Water + Hesperetin 7-O-Glucuronide (Aglycone Of Hesperidin) => D-glucuronate + Hesperetin  (cytosol)
   Genes: 1265684.3.522_56.peg

92. Hesperetin 3 7-Diglucuronide beta-glucuronidase
   Water + Hesperetin 3,7-Diglucuronide => D-glucuronate + Hesperetin 3-O-Glucuronide (Aglycone Of Hesperidin)  (cytosol)
   Genes: 1265684.3.522_56.peg

93. Hesperetin 3-O-Glucuronide (Aglycone Of Hesperidin) beta-glucuronidase
   Water + Hesperetin 3-O-Glucuronide (Aglycone Of Hesperidin) => D-glucuronate + Hesperetin  (cytosol)
   Genes: 1265684.3.522_56.peg

94. Hesperetin 3-O-Glucuronide 7-Sulfate beta-glucuronidase
   Water + Hesperetin 3-O-Glucuronide 7-Sulfate => D-glucuronate + proton + Hesperetin 7-O-Sulfate  (cytosol)
   Genes: 1265684.3.522_56.peg

95. Hesperetin 7-O-Glucuronide 3-Sulfate beta-glucuronidase
   Water + Hesperetin 7-O-Glucuronide 3-Sulfate => D-glucuronate + proton + Hesperetin 3-O-Sulfate  (cytosol)
   Genes: 1265684.3.522_56.peg

96. ibuprofen acyl glucuronide beta-glucuronidase
   Water + ibuprofen acyl glucuronide => D-glucuronate + proton + ibuprofen-S  (cytosol)
   Genes: 1265684.3.522_56.peg

97. Indomethacin Glucuronide beta-glucuronidase
   Water + Indomethacin Glucuronide => D-glucuronate + proton + Indomethacin  (cytosol)
   Genes: 1265684.3.522_56.peg

98. Indanyl Glucuronide M1 beta-glucuronidase
   Water + Indanyl Glucuronide M1 => D-glucuronate + proton + Indinavir  (cytosol)
   Genes: 1265684.3.522_56.peg

99. Isosorbide 5-Mononitrate 2-Beta-D-Glucuronide beta-glucuronidase
   Water + Isosorbide 5-Mononitrate 2-Beta-D-Glucuronide => D-glucuronate + Isosorbide 5-Mononitrate  (cytosol)
   Genes: 1265684.3.522_56.peg

100. Ketoprofen Glucuronide beta-glucuronidase
   Water + Ketoprofen Glucuronide => D-glucuronate + proton + Ketoprofen (2-(3-Benzoylphenyl)Propionic Acid)  (cytosol)
   Genes: 1265684.3.522_56.peg

101. Losartan-N1-glucuronide beta-glucuronidase
   Water + Losartan-N1-glucuronide => D-glucuronate + proton + Losartan  (cytosol)
   Genes: 1265684.3.522_56.peg

102. Losartan-M4 (glucuronide derivative) beta-glucuronidase
   Water + Losartan-M4 (glucuronide derivative) => D-glucuronate + proton + Losartan-E3174/ losartan-M6  (cytosol)
   Genes: 1265684.3.522_56.peg

103. Losartan-N2-glucuronide / Losartan-M7 beta-glucuronidase
   Water + Losartan-N2-glucuronide / Losartan-M7 => D-glucuronate + proton + Losartan  (cytosol)
   Genes: 1265684.3.522_56.peg

104. Midazolam-glucuronide beta-glucuronidase
   Water + Midazolam-Glucuronide => D-glucuronate + proton + Midazolam  (cytosol)
   Genes: 1265684.3.522_56.peg

105. Midazolam Glucuronide beta-glucuronidase
   Water + Midazolam Glucuronide => D-glucuronate + Midazolam  (cytosol)
   Genes: 1265684.3.522_56.peg

106. Misonidazole Glucuronide beta-glucuronidase
   Water + Misonidazole Glucuronide => D-glucuronate + Misonidazole  (cytosol)
   Genes: 1265684.3.522_56.peg

107. Morphine 3-Glucuronide beta-glucuronidase
   Water + Morphine 3-Glucuronide => D-glucuronate + proton + Morphine  (cytosol)
   Genes: 1265684.3.522_56.peg

108. Morphine 6-Glucuronide beta-glucuronidase
   Water + Morphine 6-Glucuronide => D-glucuronate + proton + Morphine  (cytosol)
   Genes: 1265684.3.522_56.peg

109. Metronidazole Beta-D-Glucuronide beta-glucuronidase
   Water + Metronidazole Beta-D-Glucuronide => D-glucuronate + Metronidazole  (cytosol)
   Genes: 1265684.3.522_56.peg

110. Nisoldipine (M5) Glucuronide beta-glucuronidase
   Water + Nisoldipine (M5) Glucuronide => D-glucuronate + proton + Nisoldipine (M5)  (cytosol)
   Genes: 1265684.3.522_56.peg

111. Norverapamil Glucuronide beta-glucuronidase
   Water + proton + Norverapamil Glucuronide => D-glucuronate + Norverapamil  (cytosol)
   Genes: 1265684.3.522_56.peg

112. N-Hydroxylated Phenacetin Glucuronide beta-glucuronidase
   N-Hydroxylated Phenacetin Glucuronide + Water => N-Hydroxylated Phenacetin + D-glucuronate  (cytosol)
   Genes: 1265684.3.522_56.peg

113. O-Desmethylepigalantamine Glucuronide beta-glucuronidase
   Water + O-Desmethylepigalantamine Glucuronide => D-glucuronate + O-Desmethylepigalantamine  (cytosol)
   Genes: 1265684.3.522_56.peg

114. O-Desmethylgalantamine Glucuronide beta-glucuronidase
   Water + O-Desmethylgalantamine Glucuronide => D-glucuronate + O-Desmethylgalantamine  (cytosol)
   Genes: 1265684.3.522_56.peg

115. Etravarine Monohydroxylated Glucuronide (M7) beta-glucuronidase
   Water + Etravarine Monohydroxylated Glucuronide (M7) => D-glucuronate + proton + Etravarine Monohydroxylated (M1, M2, M3)  (cytosol)
   Genes: 1265684.3.522_56.peg

116. Phenobarbital O-Glucuronide beta-glucuronidase
   Water + Phenobarbital O-Glucuronide => D-glucuronate + P-Hydroxyphenobarbital  (cytosol)
   Genes: 1265684.3.522_56.peg

117. 3-(3-Hydroxyphenyl)Propionate Glucuronide beta-glucuronidase
   Water + 3-(3-Hydroxyphenyl)Propionate Glucuronide => D-glucuronate + p-hydroxyphenylpropionic acid  (cytosol)
   Genes: 1265684.3.522_56.peg

118. Phenacetin Glucuronide beta-glucuronidase
   Water + Phenacetin Glucuronide => N-Hydroxylated Phenacetin + D-glucuronate  (cytosol)
   Genes: 1265684.3.522_56.peg

119. Probenecid Acyl Beta-D-Glucuronide beta-glucuronidase
   Water + Probenecid Acyl Beta-D-Glucuronide => D-glucuronate + proton + Probenecid  (cytosol)
   Genes: 1265684.3.522_56.peg

120. Prontosil Glucuronide beta-glucuronidase
   Water + Prontosil Glucuronide => D-glucuronate + Prontosil  (cytosol)
   Genes: 1265684.3.522_56.peg

121. Propranolol Glucuronide beta-glucuronidase
   Water + Propranolol Glucuronide => D-glucuronate + Propranolol  (cytosol)
   Genes: 1265684.3.522_56.peg

122. Paroxetine Mii Glucuronide beta-glucuronidase
   Water + Paroxetine Mii Glucuronide => D-glucuronate + proton + Paroxetine Mii  (cytosol)
   Genes: 1265684.3.522_56.peg

123. Paroxetine Mi Glucuronide beta-glucuronidase
   Water + Paroxetine Mi Glucuronide => D-glucuronate + proton + Paroxetine Mi  (cytosol)
   Genes: 1265684.3.522_56.peg

124. pitavastatin-glucuronide beta-glucuronidase
   2 Water + pitavastatin-glucuronide => 2 D-glucuronate + 2 proton + pitavastatin  (cytosol)
   Genes: 1265684.3.522_56.peg

125. pravastatin glucuronide beta-glucuronidase
   Water + pravastatin glucuronide => D-glucuronate + pravastatin  (cytosol)
   Genes: 1265684.3.522_56.peg

126. Lactam N-Glucuronide Of R406 beta-glucuronidase
   Water + Lactam N-Glucuronide Of R406 => D-glucuronate + proton + R406  (cytosol)
   Genes: 1265684.3.522_56.peg

127. Glucuronide R529 beta-glucuronidase
   Water + Glucuronide R529 => D-glucuronate + proton + R529  (cytosol)
   Genes: 1265684.3.522_56.peg

128. Regorafenib-glucuronide beta-glucuronidase
   Water + regorafenib-N-ß-glucuronide => D-glucuronate + proton + Regorafenib  (cytosol)
   Genes: 1265684.3.522_56.peg

129. Repaglinide Acyl-Beta-D-Glucuronide beta-glucuronidase
   Water + Repaglinide Acyl-Beta-D-Glucuronide => D-glucuronate + proton + Repaglinide  (cytosol)
   Genes: 1265684.3.522_56.peg

130. SKF 104557 Carbamyl Glucuronide beta-glucuronidase
   Water + SKF 104557 Carbamyl Glucuronide => Carbon dioxide + D-glucuronate + proton + SKF 104557 (N-Despropyl Ropinirole)  (cytosol)
   Genes: 1265684.3.522_56.peg

131. SKF 96990 Glucuronide beta-glucuronidase
   Water + SKF 96990 Glucuronide => D-glucuronate + SKF 96990  (cytosol)
   Genes: 1265684.3.522_56.peg

132. SKF 89124 Glucuronide beta-glucuronidase
   Water + SKF 89124 Glucuronide => D-glucuronate + Hydroxy Ropinirole  (cytosol)
   Genes: 1265684.3.522_56.peg

133. rosuvastatin-glucuronide beta-glucuronidase
   2 Water + rosuvastatin-glucuronide => 2 D-glucuronate + 2 proton + rosuvastatin  (cytosol)
   Genes: 1265684.3.522_56.peg

134. R-6-Hydroxywarfarin Glucuronate beta-glucuronidase
   R-6-Hydroxywarfarin Glucuronate + Water => R-6-Hydroxywarfarin + D-glucuronate + 2 proton  (cytosol)
   Genes: 1265684.3.522_56.peg

135. R-7-Hydroxy Warfarin Glucuronate beta-glucuronidase
   R-7-Hydroxy Warfarin Glucuronate + Water => R-7-Hydroxywarfarin + D-glucuronate + 2 proton  (cytosol)
   Genes: 1265684.3.522_56.peg

136. R-8-Hydroxywarfarin Glucuronate beta-glucuronidase
   R-8-Hydroxywarfarin Glucuronate + Water => R-8-Hydroxywarfarin + D-glucuronate + 2 proton  (cytosol)
   Genes: 1265684.3.522_56.peg

137. SCH 488128 beta-glucuronidase
   Water + SCH 488128 => Ezetimibe + D-glucuronate  (cytosol)
   Genes: 1265684.3.522_56.peg

138. SCH 57871 Glucuronide beta-glucuronidase
   Water + SCH 57871 Glucuronide => D-glucuronate + SCH 57871  (cytosol)
   Genes: 1265684.3.522_56.peg

139. Nw 1689 Acyl Glucuronide beta-glucuronidase
   Water + Nw 1689 Acyl Glucuronide => D-glucuronate + proton + Nw 1689 (N-Dealkylated Safinamide)  (cytosol)
   Genes: 1265684.3.522_56.peg

140. Sulfathiazole Glucuronide beta-glucuronidase
   Water + Sulfathiazole Glucuronide => D-glucuronate + Sulfathiazole  (cytosol)
   Genes: 1265684.3.522_56.peg

141. simvastatin-acyl-glucuronide beta-glucuronidase
   Water + simvastatin-acyl-glucuronide => D-glucuronate + proton + simvastatin dihydroxy acid form  (cytosol)
   Genes: 1265684.3.522_56.peg

142. 2-Sulfamoylacetylphenol Glucuronide beta-glucuronidase
   Water + 2-Sulfamoylacetylphenol Glucuronide => D-glucuronate + proton + 2-Sulfamoylacetylphenol  (cytosol)
   Genes: 1265684.3.522_56.peg

143. SN38 glucuronide beta-glucuronidase
   Water + SN38 glucuronide => D-glucuronate + proton + SN-38  (cytosol)
   Genes: 1265684.3.522_56.peg

144. Sulfinpyrazone Glucuronide beta-glucuronidase
   Water + Sulfinpyrazone Glucuronide => D-glucuronate + Sulfinpyrazone  (cytosol)
   Genes: 1265684.3.522_56.peg

145. Sulfinpyrazone Sulfone Glucuronide beta-glucuronidase
   Water + Sulfinpyrazone Sulfone Glucuronide => D-glucuronate + Sulfinpyrazone Sulfone  (cytosol)
   Genes: 1265684.3.522_56.peg

146. Sitagliptin M3 (Ether Glucuronide Conjugate Of A Hydroxylated Derivative) beta-glucuronidase
   Water + Sitagliptin M3 (Ether Glucuronide Conjugate Of A Hydroxylated Derivative) => D-glucuronate + Sitagliptin  (cytosol)
   Genes: 1265684.3.522_56.peg

147. Sitagliptin M4 (N-Carbomyl Glucuronide Conjugate) beta-glucuronidase
   Water + proton + Sitagliptin M4 (N-Carbomyl Glucuronide Conjugate) => Carbon dioxide + D-glucuronate + Sitagliptin  (cytosol)
   Genes: 1265684.3.522_56.peg

148. S-4-Hydroxywarfarin Glucuronate beta-glucuronidase
   S-4-Hydroxywarfarin Glucuronate + Water => S-4-Hydroxywarfarin + D-glucuronate + 2 proton  (cytosol)
   Genes: 1265684.3.522_56.peg

149. S-6-Hydroxywarfarin Glucuronate beta-glucuronidase
   S-6-Hydroxywarfarin Glucuronate + Water => S-6-Hydroxywarfarin + D-glucuronate + 2 proton  (cytosol)
   Genes: 1265684.3.522_56.peg

150. N-(2-Methyl-3-Chlorophenyl)-Anthranilic Acid beta-glucuronidase
   Water + N-(2-Methyl-3-Chlorophenyl)-Anthranilic Acid => D-glucuronate + proton + Tolfenamic Acid  (cytosol)
   Genes: 1265684.3.522_56.peg

151. Troglitazone Glucuronide beta-glucuronidase
   Water + Troglitazone Glucuronide => D-glucuronate + Troglitazone  (cytosol)
   Genes: 1265684.3.522_56.peg

152. N-(2-Hydroxymethyl-3-Chlorophenyl)-Anthranilic Acid beta-glucuronidase
   Water + N-(2-Hydroxymethyl-3-Chlorophenyl)-Anthranilic Acid => D-glucuronate + proton + Tolfenamic Acid 2  (cytosol)
   Genes: 1265684.3.522_56.peg

153. N-(2-Hydroxymethyl-3-Chloro-4-Hydroxyphenyl)-Anthranilic Acid beta-glucuronidase
   Water + N-(2-Hydroxymethyl-3-Chloro-4-Hydroxyphenyl)-Anthranilic Acid => D-glucuronate + proton + Tolfenamic Acid 2A  (cytosol)
   Genes: 1265684.3.522_56.peg

154. N-(2-Formyl-3-Chlorophenyl) Anthranilic Acid beta-glucuronidase
   Water + N-(2-Formyl-3-Chlorophenyl) Anthranilic Acid => D-glucuronate + proton + Tolfenamic Acid 3  (cytosol)
   Genes: 1265684.3.522_56.peg

155. Tolfenamic Acid M4A beta-glucuronidase
   Water + Tolfenamic Acid M4A => D-glucuronate + proton + Tolfenamic Acid 1A  (cytosol)
   Genes: 1265684.3.522_56.peg

156. N-(2-Methyl-3- Chloro-4-Hydroxyphenyl)-Anthranilic Acid beta-glucuronidase
   Water + N-(2-Methyl-3- Chloro-4-Hydroxyphenyl)-Anthranilic Acid => D-glucuronate + proton + Tolfenamic Acid 1A  (cytosol)
   Genes: 1265684.3.522_56.peg

157. Tolfenamic Acid M5A beta-glucuronidase
   Water + Tolfenamic Acid M5A => D-glucuronate + Tolfenamic Acid 1B  (cytosol)
   Genes: 1265684.3.522_56.peg

158. Tolfenamic Acid M5B beta-glucuronidase
   Water + Tolfenamic Acid M5B => D-glucuronate + N-(2-Methyl-3-Chloro-5-Hydroxyphenyl)-Anthranilic Acid  (cytosol)
   Genes: 1265684.3.522_56.peg

159. N-(2-Methyl-3-Chloro-5-Hydroxyphenyl)-Anthranilic Acid beta-glucuronidase
   Water + N-(2-Methyl-3-Chloro-5-Hydroxyphenyl)-Anthranilic Acid => D-glucuronate + proton + Tolfenamic Acid 1B  (cytosol)
   Genes: 1265684.3.522_56.peg

160. N-(2-Carboxy-3-Chlorophenyl)-Anthranilic Acid beta-glucuronidase
   Water + N-(2-Carboxy-3-Chlorophenyl)-Anthranilic Acid => D-glucuronate + proton + Tolfenamic Acid 4  (cytosol)
   Genes: 1265684.3.522_56.peg

161. N-(2-Methyl-3-Chloro-4-Metoxyphenyl)-Anthranilic Acid beta-glucuronidase
   Water + N-(2-Methyl-3-Chloro-4-Metoxyphenyl)-Anthranilic Acid => D-glucuronate + proton + Tolfenamic Acid 1X  (cytosol)
   Genes: 1265684.3.522_56.peg

162. Telmisartan Glucuronide beta-glucuronidase
   Water + Telmisartan Glucuronide => D-glucuronate + proton + Telmisartan  (cytosol)
   Genes: 1265684.3.522_56.peg

163. Tolcapone N-Acetyl Amino Glucuronide beta-glucuronidase
   Water + Tolcapone N-Acetyl Amino Glucuronide => D-glucuronate + Tolcapone N-Acetyl Amino Metabolite  (cytosol)
   Genes: 1265684.3.522_56.peg

164. Tolcapone Amine Glucuronide beta-glucuronidase
   Water + Tolcapone Amine Glucuronide => D-glucuronate + Tolcapone Amine Derivative  (cytosol)
   Genes: 1265684.3.522_56.peg

165. Tolcapone 3-Beta-D-Glucuronide beta-glucuronidase
   Water + Tolcapone 3-Beta-D-Glucuronide => D-glucuronate + Tolcapone  (cytosol)
   Genes: 1265684.3.522_56.peg

166. Tempol 1-O-Glucuronide And 4-O-Glucoside beta-glucuronidase
   Water + Tempol 1-O-Glucuronide And 4-O-Glucoside => D-glucuronate + proton + Tempol 4-O-Glucoside  (cytosol)
   Genes: 1265684.3.522_56.peg

167. Tempol 4-O-Glucuronide beta-glucuronidase
   Water + Tempol 4-O-Glucuronide => D-glucuronate + proton + Tempol Hydroxylamine  (cytosol)
   Genes: 1265684.3.522_56.peg

168. thiomethyl-sulphoxide-acetaminophen-glucuronide beta-glucuronidase
   Water + thiomethyl-sulphoxide-acetaminophen-glucuronide => D-glucuronate + thiomethyl-sulphoxide-conjugate-acetaminophen  (cytosol)
   Genes: 1265684.3.522_56.peg

169. Eltrombopag M3 (Glucuronide Conjugate) beta-glucuronidase
   2 S-Adenosyl-L-homocysteine + Eltrombopag M3 (Glucuronide Conjugate) + 4 proton + 2 Nicotinamide adenine dinucleotide - reduced => 2 S-Adenosyl-L-methionine + D-glucuronate + 2 Nicotinamide adenine dinucleotide + Sb-611855 (Intermediate Of M3)  (cytosol)
   Genes: 1265684.3.522_56.peg

170. glucuronide-conjugate of 3-methoxy-acetaminophen beta-glucuronidase
   S-Adenosyl-L-methionine + glucuronide-conjugate of 3-methoxy-acetaminophen + Water => 3-methoxy-acetaminophen + S-Adenosyl-L-homocysteine + D-glucuronate + proton  (cytosol)
   Genes: 1265684.3.522_56.peg